One subsystem of Path2Models BMID000000140295, a genome-scale metabolic model of Eubacterium rectale (strain ATCC 33656 / VPI 0990): 24 reactions and 23 genes.
The model assigns no subsystems; reactions are grouped by the KEGG pathway of their KEGG reaction, so a group may be only a fragment of its pathway. Arrows are two-way because the pipeline did not curate directions.

1. 5-phosphoribosylamine:diphosphate phospho-alpha-D-ribosyltransferase (glutamate-amidating), EC 2.4.2.14
   H2O + L-glutamine zwitterion + 5-phosphoribosyl diphosphate ⇌ diphosphate(3-) + 5-phosphonato-D-ribosylaminium(1-) + L-glutamate  (intracellular)
   Genes: EUBREC_1527

2. hydrogen-carbonate:L-glutamine amido-ligase (ADP-forming, carbamate-phosphorylating), EC 6.3.5.5
   H2O + 2 ATP + L-glutamine zwitterion + bicarbonate ⇌ 2 H(+) + carbamoyl phosphate(2-) + 2 ADP + L-glutamate + phosphate  (intracellular)
   Genes: EUBREC_0731 or EUBREC_0732

3. carbamoyl-phosphate:L-aspartate carbamoyltransferase, EC 2.1.3.2
   H(+) + N-carbamoyl-L-aspartate(2-) + phosphate ⇌ carbamoyl phosphate(2-) + L-aspartate(1-)  (intracellular)
   Genes: EUBREC_2348 or EUBREC_2349

4. IMP:L-aspartate ligase (GDP-forming), EC 6.3.4.4
   H(+) + IMP(2-) + L-aspartate(1-) + GTP ⇌ 2 H(+) + GDP(2-) + N(6)-(1,2-dicarboxylatoethyl)-AMP(4-) + phosphate  (intracellular)
   Genes: EUBREC_1087 or EUBREC_2268

5. N6-(1,2-dicarboxyethyl)AMP AMP-lyase (fumarate-forming), EC 4.3.2.2
   AMP + fumarate(2-) ⇌ N(6)-(1,2-dicarboxylatoethyl)-AMP(4-)  (intracellular)
   Genes: EUBREC_1528

6. L-aspartate:ammonia ligase (AMP-forming), EC 6.3.1.1, 6.3.5.4
   H(+) + diphosphate(3-) + AMP + L-asparagine zwitterion ⇌ NH4(+) + ATP + L-aspartate(1-)  (intracellular)
   Genes: EUBREC_1360 or EUBREC_0144

7. L-aspartate:L-glutamine amido-ligase (AMP-forming), EC 6.3.5.4
   H2O + ATP + L-glutamine zwitterion + L-aspartate(1-) ⇌ H(+) + diphosphate(3-) + AMP + L-asparagine zwitterion + L-glutamate  (intracellular)
   Genes: EUBREC_0144 or EUBREC_1360 or EUBREC_1829 or EUBREC_2273

8. L-Asparagine amidohydrolase, EC 3.5.1.1, 3.5.1.38, 3.5.5.4
   NH4(+) + L-aspartate(1-) ⇌ L-asparagine zwitterion + H2O  (intracellular)
   Genes: EUBREC_0144 or EUBREC_1360

9. L-Aspartate:2-oxoglutarate aminotransferase, EC 2.6.1.1
   oxaloacetate + L-glutamate ⇌ 2-oxoglutarate + L-aspartate(1-)  (intracellular)
   Genes: EUBREC_0560 or EUBREC_1366

10. L-Alanine:2-oxoglutarate aminotransferase, EC 2.6.1.2
   pyruvate + L-glutamate ⇌ 2-oxoglutarate + L-alanine zwitterion  (intracellular)
   Genes: EUBREC_1366 or EUBREC_0560

11. L-Glutamate:NADP+ oxidoreductase (transaminating), EC 1.4.1.13
   H(+) + 2-oxoglutarate + L-glutamine zwitterion + NADPH ⇌ NADP(+) + 2 L-glutamate  (intracellular)
   Genes: EUBREC_1829 or EUBREC_2273 or EUBREC_0560 or EUBREC_3138 or EUBREC_0144

12. L-glutamate:NAD+ oxidoreductase (transaminating), EC 1.4.1.14
   H(+) + NADH(2-) + 2-oxoglutarate + L-glutamine zwitterion ⇌ NAD(+) + 2 L-glutamate  (intracellular)
   Genes: EUBREC_1829 or EUBREC_2273 or EUBREC_0560 or EUBREC_3138 or EUBREC_0144

13. L-Glutamate:NADP+ oxidoreductase (deaminating), EC 1.4.1.13, 1.4.1.2, 1.4.1.3, 1.4.1.4
   H2O + NADP(+) + L-glutamate ⇌ H(+) + NH4(+) + 2-oxoglutarate + NADPH  (intracellular)
   Genes: EUBREC_3138 or EUBREC_0560 or EUBREC_1829 or EUBREC_2273

14. L-glutamate:NAD+ oxidoreductase (deaminating), EC 1.4.1.2, 1.4.1.3, 1.4.1.4
   H2O + NAD(+) + L-glutamate ⇌ H(+) + NADH(2-) + NH4(+) + 2-oxoglutarate  (intracellular)
   Genes: EUBREC_3138 or EUBREC_0560 or EUBREC_1829 or EUBREC_2273

15. L-Alanine:NAD+ oxidoreductase (deaminating), EC 1.4.1.1
   H2O + L-alanine zwitterion + NAD(+) ⇌ H(+) + NADH(2-) + NH4(+) + pyruvate  (intracellular)
   Genes: EUBREC_1366

16. L-Aspartic acid:oxygen oxidoreductase (deaminating), EC 1.4.3.15, 1.4.3.16, 1.4.3.2
   H2O + dioxygen + L-aspartate(1-) ⇌ NH4(+) + hydrogen peroxide + oxaloacetate  (intracellular)
   Genes: EUBREC_1034

17. L-Glutamate:ammonia ligase (ADP-forming), EC 6.3.1.2
   H(+) + L-glutamine zwitterion + ADP + phosphate ⇌ NH4(+) + ATP + L-glutamate  (intracellular)
   Genes: EUBREC_0701 or EUBREC_2543

18. L-glutamine:D-fructose-6-phosphate isomerase (deaminating), EC 2.6.1.16
   L-glutamine zwitterion + beta-D-fructofuranose 6-phosphate(2-) ⇌ 2-ammonio-2-deoxy-D-glucopyranose 6-phosphate(1-) + L-glutamate  (intracellular)
   Genes: EUBREC_0825 or EUBREC_3268

19. L-Glutamine amidohydrolase, EC 1.4.1.13, 1.4.7.1, 3.5.1.2, 3.5.1.38, 4.3.3.6, 6.3.5.4, 6.3.5.5
   H2O + L-glutamine zwitterion ⇌ NH4(+) + L-glutamate  (intracellular)
   Genes: EUBREC_0701 or EUBREC_2543

20. Carbon-dioxide:ammonia ligase (ADP-forming,carbamate-phosphorylating), EC 6.3.4.16
   3 H(+) + carbamoyl phosphate(2-) + 2 ADP + phosphate ⇌ CO(2) + NH4(+) + H2O + 2 ATP  (intracellular)
   Genes: EUBREC_2604

21. L-alanine:oxaloacetate aminotransferase, EC 2.6.1.12
   pyruvate + L-aspartate(1-) ⇌ L-alanine zwitterion + oxaloacetate  (intracellular)
   Genes: EUBREC_1366

22. L-Alanine:glyoxylate aminotransferase, EC 2.6.1.44
   pyruvate + glycine ⇌ L-alanine zwitterion + glyoxylate  (intracellular)
   Genes: EUBREC_1366

23. L-Citrulline:L-aspartate ligase (AMP-forming), EC 6.3.4.5
   H(+) + diphosphate(3-) + AMP + (N(omega)-L-arginino)succinate(1-) ⇌ L-citrulline zwitterion + ATP + L-aspartate(1-)  (intracellular)
   Genes: EUBREC_1607

24. 2-(Nomega-L-arginino)succinate arginine-lyase (fumarate-forming), EC 4.3.2.1
   L-argininium(1+) + fumarate(2-) ⇌ (N(omega)-L-arginino)succinate(1-)  (intracellular)
   Genes: EUBREC_2153

Genes: EUBREC_1527, EUBREC_1528, EUBREC_1087, EUBREC_2268, EUBREC_0731, EUBREC_0732, EUBREC_2348, EUBREC_2349, EUBREC_1360, EUBREC_0144, EUBREC_1829, EUBREC_2273, EUBREC_1034, EUBREC_0560, EUBREC_1366, EUBREC_1607, EUBREC_2153, EUBREC_3138, EUBREC_0701, EUBREC_2543, EUBREC_0825, EUBREC_3268, EUBREC_2604

Subsystem: Alanine, aspartate and glutamate metabolism